AGORA2 Streptococcus mutans KK23: genome-scale metabolic model of Streptococcus mutans KK23 (version 2.01)
AGORA2 reconstructs the metabolism of human-associated microbes: drafts from KBase/ModelSEED refined with the DEMETER pipeline (Heinken et al. 2023, PMID 36658342).

The model has 1404 reactions, 1376 metabolites and 861 genes. Metabolites by compartment: cytosol 1213, extracellular space 163.

Subsystems (reactions, genes):
- Exchange/demand reaction: 172, 126
- Transport, extracellular: 155, 102
- Glycerophospholipid metabolism: 128, 40
- Fatty acid synthesis: 125, 8
- Cell wall biosynthesis: 61, 34
- Nucleotide interconversion: 55, 46
- Glycolysis/gluconeogenesis: 30, 42
- Valine, leucine, and isoleucine metabolism: 28, 22
- Xenobiotics metabolism: 27, 17
- Folate metabolism: 26, 27
- Methionine and cysteine metabolism: 24, 32
- Pyrimidine synthesis: 22, 16
- Starch and sucrose metabolism: 19, 12
- Peptide metabolism: 18, 3
- Arginine and proline metabolism: 17, 16
- Pyruvate metabolism: 16, 28
- Glycine, serine, alanine, and threonine metabolism: 16, 15
- Ubiquinone and other terpenoid-quinone biosynthesis: 15, 1
- Purine catabolism: 15, 18
- Tryptophan metabolism: 15, 16
- Flavonoid, isoflavonoid, and polyphenol metabolism: 15, 9
- Histidine metabolism: 15, 16
- Pyrimidine catabolism: 15, 16
- Fructose and mannose metabolism: 14, 21
- NAD metabolism: 14, 17
- Phenylalanine metabolism: 13, 21
- Pentose phosphate pathway: 13, 14
- Fatty acid oxidation: 12, 15
- Aminosugar metabolism: 12, 16
- Plant polysaccharide degradation: 11, 5
- Purine synthesis: 11, 11
- Lysine metabolism: 10, 11
- CoA synthesis: 10, 10
- Galactose metabolism: 10, 15
- Pentose and glucuronate interconversions: 10, 13
- Vitamin B12 metabolism: 10, 1
- Vitamin B6 metabolism: 9, 10
- Propanoate metabolism: 9, 16
- Alanine and aspartate metabolism: 8, 8
- Glutamate metabolism: 8, 13
- Reactions with no subsystem: 8, 11
- Sulfur metabolism: 7, 10
- Citric acid cycle: 7, 9
- Miscellaneous: 7, 9
- Heme synthesis: 7, 2
- Squalene and cholesterol synthesis: 7, 16
- N-glycan degradation: 6, 3
- Vitamin B2 metabolism: 6, 8
- Inositol phosphate metabolism: 6, 5
- Thiamine metabolism: 6, 8
- Tyrosine metabolism: 5, 14
- Beta-alanine metabolism: 5, 9
- Butanoate metabolism: 5, 9
- Glutathione metabolism: 5, 8
- Urea cycle: 5, 4
- Cholesterol metabolism: 5, 3
- O-glycan degradation: 5, 2
- Nucleotide salvage pathway: 4, 7
- Ascorbate and aldarate metabolism: 4, 4
- Drug metabolism: 4, 3
- Nucleotide sugar metabolism: 4, 8
- Tetrahydrobiopterin metabolism: 4, 4
- Lipopolysaccharide biosynthesis: 4, 6
- Vitamin A metabolism: 4, 5
- Unassigned: 4, 9
- Sphingolipid metabolism: 3, 1
- Terpenoid backbone biosynthesis: 3, 3
- Glyoxylate and dicarboxylate metabolism: 3, 4
- Bile acid metabolism: 3, 3
- Fatty acid biosynthesis: 3, 1
- Benzoate degradation: 2, 3
- Zeatin biosynthesis: 2, 2
- Toluene degradation: 2, 2
- Others: 2, 3
- Steroid metabolism: 2, 2
- Atrazine degradation: 2, 2
- C5-branched dibasic acid metabolism: 2, 3
- Methane metabolism: 2, 2
- tRNA Charging: 2, 1
- Geraniol degradation: 2, 3
- Histone phosphorylation: 2, 6
- Limonene and pinene degradation: 2, 2
- ROS detoxification: 2, 3
- Taurine and hypotaurine metabolism: 2, 2
- Carbon fixation pathways in prokaryotes: 1, 1
- Biotin metabolism: 1, 4
- Aminobenzoate degradation: 1, 1
- N-glycan metabolism: 1, 0
- Biosynthesis of siderophore group nonribosomal peptides: 1, 2
- Primary amine metabolism: 1, 2
- Cyanoamino acid metabolism: 1, 2
- Oxidative phosphorylation: 1, 2
- Lipoate metabolism: 1, 1
- Isoquinoline alkaloid biosynthesis: 1, 1
- Carbon fixation in photosynthetic organisms: 1, 1
- Selenoamino acid metabolism: 1, 2
- CoA catabolism: 1, 1
- Bile acid synthesis: 1, 2